Terpenoid backbone biosynthesis in an organism or community that the file does not name
Subsystem of SRR9222348.asm1 (Gibbons-Lab/2021_microbiome_course_data), a genome-scale metabolic model of an organism or community that the file does not name. It holds 4 reactions and 3 genes.
The model file names no subsystems; reactions are grouped by the subsystem or pathway that their identifiers have in BiGG, VMH, KEGG or MetaCyc, so a group may be only a fragment of its pathway.

- Geranylgeranyl diphosphate + Isopentenyl diphosphate → All trans Pentaprenyl diphosphate + Diphosphate in the cytosol. Geranylgeranyltranstransferase (EC 2.5.1.81), encoded by k141_479_39 or k141_694_91.
- Isopentenyl diphosphate + All trans Pentaprenyl diphosphate → All trans Hexaprenyl diphosphate + Diphosphate in the cytosol. Trans pentaprenyltranstransferase (EC 2.5.1.-), encoded by k141_694_91.
- Hydroxymethylglutaryl CoA → Acetoacetate + Acetyl-CoA in the cytosol. Hydroxymethylglutaryl-CoA lyase (EC 4.1.3.4), no gene assigned.
- 2-C-methyl-D-erythritol 2,4-cyclodiphosphate + NADPH → 1-hydroxy-2-methyl-2-(E)-butenyl 4-diphosphate + H2O + NADP+ in the cytosol. 2C-methyl-D-erythritol 2,4 cyclodiphosphate dehydratase, encoded by k141_694_17.